MetaCyc:sucrose biosynthesis I (from photosynthesis) in an organism or community that the file does not name
Subsystem of Model Exported from COBRA Toolbox (emilpaulitz/PCM), a genome-scale metabolic model of an organism or community that the file does not name. It holds 7 reactions and 30 genes.

1. D-Fructose-1,6-bisphosphate 1-phosphohydrolase (R00762), EC 3.1.3.11
   H2O, water + Fructose 1,6-bisphosphate => Orthophosphate + 2 H+, proton + D-Fructose 6-phosphate  (chloroplast)
   Genes: LOC117838929 or LOC117852288 or lcl_NC_048271.1_prot_XP_034575026.1_5179

2. D-glyceraldehyde-3-phosphate:NAD+ oxidoreductase (phosphorylating) (R01061), EC 1.2.1.12, 1.2.1.59
   NAD+ + Orthophosphate + Glyceraldehyde 3-phosphate <=> NADH + H+, proton + 3-Phospho-D-glyceroyl phosphate  (chloroplast)
   Genes: LOC117865581 or lcl_NC_048263.1_prot_XP_034605698.1_812

3. D-fructose-1,6-bisphosphate D-glyceraldehyde-3-phosphate-lyase (glycerone-phosphate-forming) (R01068), EC 4.1.2.13
   Fructose 1,6-bisphosphate <=> 4 H+, proton + Dihydroxyacetone phosphate + Glyceraldehyde 3-phosphate  (chloroplast)
   Genes: LOC117833916 or LOC117854880 or LOC117863190 or lcl_NC_048267.1_prot_XP_034593033.1_914 or lcl_NC_048269.1_prot_XP_034602696.1_3466 or lcl_NC_048270.1_prot_XP_034569399.1_565

4. ATP:3-phospho-D-glycerate 1-phosphotransferase (R01512), EC 2.7.2.3
   Adenosine 5-triphosphate + 3-Phosphoglycerate <=> Adenosine 5-diphosphate + 3-Phospho-D-glyceroyl phosphate  (chloroplast)
   Genes: LOC117849467 or LOC117858211 or lcl_NC_048263.1_prot_XP_034581096.1_837 or lcl_NC_048263.1_prot_XP_034581102.1_838 or lcl_NC_048265.1_prot_XP_034586922.1_2161 or lcl_NC_048266.1_prot_XP_034589167.1_2933 or lcl_NC_048267.1_prot_XP_034597127.1_4003 or lcl_NC_048267.1_prot_XP_034597128.1_4004

5. alpha-D-Glucose 6-phosphate ketol-isomerase (R02740), EC 5.3.1.9
   alpha-D-Glucose 6-phosphate <=> D-Fructose 6-phosphate  (chloroplast)
   Genes: LOC117843611 or lcl_NC_048264.1_prot_XP_034580152.1_2732

6. UDP-glucose:D-fructose-6-phosphate 2-alpha-D-glucosyltransferase (R00766), EC 2.4.1.14
   UDP-Glucose + D-Fructose 6-phosphate => Uridine diphosphate + H+, proton + Sucrose 6'-phosphate  (chloroplast)
   Genes: Potri.018G124700 or Potri.018G025100 or Potri.006G064300 or Potri.017G057800 or Potri.013G095500 or Potri.001G317600
   Note: Evidence and GPR from Uniprot or BRENDA

7. sucrose-6F-phosphate phosphohydrolase (R00805), EC 3.1.3.24
   H2O, water + Sucrose 6'-phosphate => Orthophosphate + 2 H+, proton + Sucrose  (chloroplast)
   Genes: Potri.006G199800 or Potri.008G013300 or Potri.016G066100
   Note: Evidence and GPR from Uniprot or BRENDA

Genes: LOC117838929, LOC117852288, lcl_NC_048271.1_prot_XP_034575026.1_5179, LOC117865581, lcl_NC_048263.1_prot_XP_034605698.1_812, LOC117833916, LOC117854880, LOC117863190, lcl_NC_048267.1_prot_XP_034593033.1_914, lcl_NC_048269.1_prot_XP_034602696.1_3466, lcl_NC_048270.1_prot_XP_034569399.1_565, LOC117849467, LOC117858211, lcl_NC_048263.1_prot_XP_034581096.1_837, lcl_NC_048263.1_prot_XP_034581102.1_838, lcl_NC_048265.1_prot_XP_034586922.1_2161, lcl_NC_048266.1_prot_XP_034589167.1_2933, lcl_NC_048267.1_prot_XP_034597127.1_4003, lcl_NC_048267.1_prot_XP_034597128.1_4004, LOC117843611, lcl_NC_048264.1_prot_XP_034580152.1_2732, Potri.006G199800, Potri.008G013300, Potri.016G066100, Potri.018G124700, Potri.018G025100, Potri.006G064300, Potri.017G057800, Potri.013G095500, Potri.001G317600